One subsystem of Path2Models BMID000000142615, a genome-scale metabolic model of Eubacterium rectale M104/1: 20 reactions and 19 genes.
The model assigns no subsystems; reactions are grouped by the KEGG pathway of their KEGG reaction, so a group may be only a fragment of its pathway. Arrows are two-way because the pipeline did not curate directions.

1. 3-Phospho-D-glycerate:NAD+ 2-oxidoreductase, EC 1.1.1.95
   H(+) + NADH(2-) + 3-phospho-hydroxypyruvate ⇌ 3-phospho-D-glycerate + NAD(+)  (intracellular)
   Genes: ERE_18860 or ERE_28860

2. 2-Phospho-D-glycerate 2,3-phosphomutase, EC 5.4.2.1, 5.4.2.4
   3-phospho-D-glycerate ⇌ 2-phospho-D-glycerate  (intracellular)
   Genes: ERE_13620 or ERE_15600 or ERE_23550

3. ATP:(R)-glycerate 3-phosphotransferase, EC 2.7.1.31
   H(+) + 3-phospho-D-glycerate + ADP ⇌ D-glycerate + ATP  (intracellular)
   Genes: ERE_24330

4. L-Homoserine:NAD+ oxidoreductase, EC 1.1.1.3
   H(+) + NADH(2-) + L-aspartate 4-semialdehyde ⇌ L-homoserine zwitterion + NAD(+)  (intracellular)
   Genes: ERE_22670

5. ATP:L-homoserine O-phosphotransferase, EC 2.7.1.39
   H(+) + O-phosphonato-L-homoserine(2-) + ADP ⇌ ATP + L-homoserine zwitterion  (intracellular)
   Genes: ERE_11640

6. L-homoserine:NADP+ oxidoreductase, EC 1.1.1.3
   H(+) + L-aspartate 4-semialdehyde + NADPH ⇌ L-homoserine zwitterion + NADP(+)  (intracellular)
   Genes: ERE_22670

7. L-Aspartate-4-semialdehyde:NADP+ oxidoreductase (phosphorylating), EC 1.2.1.11
   H(+) + 4-phosphonato-L-aspartic acid(2-) + NADPH ⇌ L-aspartate 4-semialdehyde + NADP(+) + phosphate  (intracellular)
   Genes: ERE_31570

8. ATP:L-aspartate 4-phosphotransferase, EC 2.7.2.4
   ATP + L-aspartate(1-) ⇌ 4-phosphonato-L-aspartic acid(2-) + ADP  (intracellular)
   Genes: ERE_09300

9. O-phospho-L-serine phosphohydrolase, EC 3.1.3.2, 3.1.3.26, 3.1.3.3, 3.1.3.8
   H2O + O-phospho-L-serine ⇌ L-serine + phosphate  (intracellular)
   Genes: ERE_11640

10. 5,10-Methylenetetrahydrofolate:glycine hydroxymethyltransferase, EC 2.1.2.1
   (6R)-5,10-methylenetetrahydrofolate + H2O + glycine ⇌ L-serine + (6S)-5,6,7,8-tetrahydrofolate  (intracellular)
   Genes: ERE_10160 or ERE_20250

11. L-serine ammonia-lyase, EC 4.2.1.13, 4.3.1.15, 4.3.1.17, 4.3.1.19
   NH4(+) + pyruvate ⇌ L-serine  (intracellular)
   Genes: ERE_15820

12. CDP-diacylglycerol:L-serine 3-phosphatidyltransferase, EC 2.7.8.8
   H(+) + CMP + 3-sn-phosphatidyl-L-serine ⇌ a CDP-diacylglycerol + L-serine  (intracellular)
   Genes: ERE_08370

13. L-serine hydro-lyase [adding 1-C-(indol-3-yl)glycerol 3-phosphate; L-tryptophan and glyceraldehyde-3-phosphate-forming], EC 4.2.1.20
   H2O + D-glyceraldehyde 3-phosphate + L-tryptophan zwitterion ⇌ L-serine + (1S,2R)-1-C-(indol-3-yl)glycerol 3-phosphate(2-)  (intracellular)
   Genes: ERE_11680 or ERE_11690

14. L-Serine:glyoxylate aminotransferase, EC 2.6.1.45
   L-serine + glyoxylate ⇌ glycine + 3-hydroxypyruvate  (intracellular)
   Genes: ERE_10160 or ERE_20250

15. L-Allothreonine acetaldehyde-lyase, EC 4.1.2.48, 4.1.2.49, 4.1.2.5
   glycine + acetaldehyde ⇌ L-allothreonine zwitterion  (intracellular)
   Genes: ERE_06410

16. L-threonine acetaldehyde-lyase (glycine-forming), EC 4.1.2.48, 4.1.2.5
   glycine + acetaldehyde ⇌ L-threonine zwitterion  (intracellular)
   Genes: ERE_06410

17. L-threonine ammonia-lyase (2-oxobutanoate-forming), EC 4.3.1.19
   NH4(+) + 2-oxobutanoate ⇌ L-threonine zwitterion  (intracellular)
   Genes: ERE_15820

18. O-phospho-L-homoserine phosphate-lyase (adding water;L-threonine-forming), EC 4.2.3.1, 4.2.99.2
   O-phosphonato-L-homoserine(2-) + H2O ⇌ L-threonine zwitterion + phosphate  (intracellular)
   Genes: ERE_32080

19. S-aminomethyldihydrolipoylprotein:(6S)-tetrahydrofolate aminomethyltransferase (ammonia-forming), EC 2.1.2.10
   NH4(+) + dihydrolipoylprotein + (6R)-5,10-methylenetetrahydrofolate ⇌ (6S)-5,6,7,8-tetrahydrofolate + S(8)-aminomethyldihydrolipoylprotein  (intracellular)
   Genes: ERE_10160 or ERE_20250

20. Trimethylaminoacetate:L-homosysteine S-methyltransferase, EC 2.1.1.5
   homocysteine zwitterion + betaine ⇌ N,N-dimethylglycine zwitterion + L-methionine zwitterion  (intracellular)
   Genes: ERE_16450

Genes: ERE_13620, ERE_15600, ERE_23550, ERE_24330, ERE_18860, ERE_28860, ERE_06410, ERE_09300, ERE_11640, ERE_10160, ERE_20250, ERE_15820, ERE_32080, ERE_31570, ERE_22670, ERE_08370, ERE_11680, ERE_11690, ERE_16450

Subsystem: Glycine, serine and threonine metabolism